Citrate cycle (TCA cycle) in Clostridiales bacterium UBA643
Subsystem of 1951596.0 (lanl/friendlyNets), a genome-scale metabolic model of Clostridiales bacterium UBA643. It holds 6 reactions and 7 genes.
The model file names no subsystems; reactions are grouped by the subsystem or pathway that their identifiers have in BiGG, VMH, KEGG or MetaCyc, so a group may be only a fragment of its pathway.

1. (S)-malate hydro-lyase (fumarate-forming) (rxn00799_c0), EC 4.2.1.2
   L-Malate <-> H2O + Fumarate  (cytosol)
   Genes: NLM07513.1

2. isocitrate hydro-lyase (cis-aconitate-forming) (rxn01388_c0), EC 4.2.1.3
   Isocitrate <-> cis-Aconitate + H2O  (cytosol)
   Genes: NLM07547.1

3. citrate hydro-lyase (cis-aconitate-forming) (rxn00974_c0), EC 4.2.1.3, 4.2.1.4
   Citrate <-> H2O + cis-Aconitate  (cytosol)
   Genes: NLM07547.1

4. acetyl-CoA:oxaloacetate C-acetyltransferase (thioester-hydrolysing) (rxn00256_c0), EC 2.3.3.1, 2.3.3.16, 2.3.3.3
   H2O + Acetyl-CoA + Oxaloacetate -> CoA + H+ + Citrate  (cytosol)
   Genes: NLM08748.1 or NLM08820.1

5. Isocitrate:NAD+ oxidoreductase (decarboxylating) (rxn00505_c0), EC 1.1.1.286, 1.1.1.41
   NAD + Isocitrate -> NADH + CO2 + 2-Oxoglutarate  (cytosol)

6. 2-oxoglutarate:ferredoxin oxidoreductase (decarboxylating) (rxn14048_c0), EC 1.2.7.3
   CoA + 2-Oxoglutarate + 2 Oxidizedferredoxin -> CO2 + H+ + Succinyl-CoA + 2 Reducedferredoxin  (cytosol)
   Genes: NLM07573.1 or NLM07572.1 or NLM07574.1